3-dehydroquinate biosynthesis II (archaea) in an organism or community that the file does not name
Subsystem of metacyc_16_0_correct_with_REVERSE (sthiele/pyasp), a genome-scale metabolic model of an organism or community that the file does not name. It holds 3 reactions.
The model file names no subsystems; reactions are grouped by the subsystem or pathway that their identifiers have in BiGG, VMH, KEGG or MetaCyc, so a group may be only a fragment of its pathway.

1. 6-deoxy-5-ketofructose 1-phosphate synthase
   fructose-1,6-bisphosphate: C6H10O12P2 + methylglyoxal: C3H4O2 -> 6-deoxy-5-ketofructose-1-phosphate: C6H9O8P + D-glyceraldehyde-3-phosphate: C3H5O6P  (CCO-CYTOSOL)

2. 2-amino-3,7-dideoxy-D-threo-hept-6-ulosonate synthase
   6-deoxy-5-ketofructose-1-phosphate: C6H9O8P + L-aspartate-semialdehyde: C4H7NO3 -> 2-amino-3,7-dideoxy-D-threo-hept-6-ulosonate: C7H13NO5 + hydroxypyruvaldehyde phosphate: C3H3O6P  (CCO-CYTOSOL)

3. 2-amino-3,7-dideoxy-D-threo-hept-6-ulosonate dehydrogenase (cyclyzing)
   2-amino-3,7-dideoxy-D-threo-hept-6-ulosonate: C7H13NO5 + H2O: H2O -> 2 H+: H + 3-dehydroquinate: C7H9O6 + ammonium: H4N  (CCO-CYTOSOL)